. (ModelSEED/MicrobiomeNotebooks): Cysteine and methionine metabolism
Organism: Bifidobacterium pseudocatenulatum DSM 20438 = JCM 1200 = LMG 10505
18 reactions and 16 genes.
The model file names no subsystems; reactions are grouped by the subsystem or pathway that their identifiers have in BiGG, VMH, KEGG or MetaCyc, so a group may be only a fragment of its pathway.

reaction | equation | compartment | EC | gene rule | PMID
rxn01021_c0: Methylthioadenosine methylthioribohydrolase | H2O + 5-Methylthioadenosine <=> Adenine + 5-Methylthio-D-ribose | cytosol | 3.2.2.16, 3.2.2.9 | HGADJN_01440 and HGADJN_01440 | -
rxn00143_c0: S-Adenosyl-L-homocysteine homocysteinylribohydrolase | H2O + S-Adenosyl-homocysteine <=> Adenine + S-Ribosylhomocysteine | cytosol | 3.2.2.9 | HGADJN_01440 | -
rxn14169_c0: S-(5-deoxy-D-ribos-5-yl)-L-homocysteine homocysteine-lyase[(4S)-4,5-dihydroxypentan-2,3-dione-forming] | S-Ribosylhomocysteine => Homocysteine + N-(3-Oxododecanoyl)homoserine lactone | cytosol | 4.4.1.21 | HGADJN_02730 | -
rxn03052_c0: 5-Methyltetrahydropteroyltri-L-glutamate:L-homocysteine S-methyltransferase | Homocysteine + 5-Methyltetrahydropteroyltri-L-glutamate <=> L-Methionine + Tetrahydropteroyltri-L-glutamate | cytosol | 2.1.1.14 | HGADJN_04440 or HGADJN_04510 or HGADJN_04730 | -
rxn00126_c0: ATP:L-methionine S-adenosyltransferase | H2O + ATP + L-Methionine => Phosphate + PPi + S-Adenosyl-L-methionine + H+ | cytosol | 2.5.1.6 | HGADJN_03080 | -
rxn06078_c0: O-acetyl-L-homoserine acetate-lyase (L-homocysteine forming) | H2S2O3 + O-Acetyl-L-homoserine + trdrd => Acetate + H+ + Sulfite + Homocysteine + trdox | cytosol | - | HGADJN_02390 or HGADJN_03440 | -
rxn02302_c0: O-Acetyl-L-homoserine succinate-lyase (adding cysteine) | L-Cysteine + O-Acetyl-L-homoserine <=> Acetate + H+ + Cystathionine | cytosol | 2.5.1.48 | HGADJN_02715 | -
rxn07450_c0: L-cysteate bisulfite-lyase (deaminating) | NH3 + Pyruvate + Sulfite => H2O + L-Cysteate | cytosol | 4.4.1.25 | - | -
rxn01757_c0: L-Cysteate:2-oxoglutarate aminotransferase | 2-Oxoglutarate + L-Cysteate <=> L-Glutamate + 3-Sulfopyruvate | cytosol | 2.6.1.1 | HGADJN_01025 or HGADJN_01285 or HGADJN_02840 or HGADJN_04870 or HGADJN_06975 | -
rxn00647_c0: L-Cysteine:2-oxoglutarate aminotransferase | 2-Oxoglutarate + L-Cysteine <=> L-Glutamate + Mercaptopyruvate | cytosol | 2.6.1.1, 2.6.1.3 | HGADJN_01025 or HGADJN_01285 or HGADJN_02840 or HGADJN_04870 or HGADJN_06975 | -
rxn00566_c0: L-Cysteine hydrogen-sulfide-lyase (deaminating; pyruvate-forming) | H2O + L-Cysteine => NH3 + Pyruvate + H+ + H2S | cytosol | 4.1.99.1, 4.4.1.1, 4.4.1.28 | HGADJN_02715 or HGADJN_02845 | -
rxn05957_c0: O4-succinyl-L-homoserine:hydrogen sulfide S-(3-amino-3-carboxypropyl)transferase | H2S + O-Succinyl-L-homoserine => Succinate + Homocysteine | cytosol | 2.5.1.-, 2.5.1.48 | HGADJN_02715 or HGADJN_02390 or HGADJN_03440 | -
rxn00952_c0: O-acetyl-L-homoserine:hydrogen sulfide S-(3-amino-3-carboxypropyl)transferase | H2S + O-Acetyl-L-homoserine => Acetate + Homocysteine | cytosol | 2.5.1.49, 4.2.99.10 | HGADJN_02390 or HGADJN_03440 | -
rxn01304_c0: Succinyl-CoA:L-homoserine O-succinyltransferase | Succinyl-CoA + L-Homoserine => CoA + O-Succinyl-L-homoserine | cytosol | 2.3.1.46 | HGADJN_08135 | -
rxn00740_c0: O-Succinyl-L-homoserine succinate-lyase (deaminating; 2-oxobutanoate-forming) | H2O + O-Succinyl-L-homoserine => NH3 + Succinate + H+ + 2-Oxobutyrate | cytosol | 2.5.1.48, 4.3.1.- | HGADJN_02715 | -
rxn15395_c0: O-Succinyl-L-homoserine succinate-lyase (adding cysteine) | L-Cysteine + O-Succinyl-L-homoserine => Succinate + H+ + (2R)-2-azaniumyl-4-{[(2R)-2-azaniumyl-2-carboxylatoethyl]sulfanyl}butanoate | cytosol | 2.5.1.48, 4.2.99.9 | HGADJN_02715 or HGADJN_02390 or HGADJN_03440 | -
rxn28338_c0: RXN-721 | L-Cysteine + O-Acetyl-L-homoserine => Acetate + H+ + (2R)-2-azaniumyl-4-{[(2R)-2-azaniumyl-2-carboxylatoethyl]sulfanyl}butanoate | cytosol | - | HGADJN_02715 | -
rxn00128_c0: S-adenosyl-L-methionine methylthioadenosine-lyase (1-aminocyclopropane-1-carboxylate-forming) | H+ + 5-Methylthioadenosine + 1-Aminocyclopropane-1-carboxylate => S-Adenosyl-L-methionine | cytosol | 4.4.1.14 | - | -

Genes: HGADJN_01440, HGADJN_02715, HGADJN_02390, HGADJN_03440, HGADJN_04440, HGADJN_04510, HGADJN_04730, HGADJN_02845, HGADJN_03080, HGADJN_01025, HGADJN_01285, HGADJN_02840, HGADJN_04870, HGADJN_06975, HGADJN_08135, HGADJN_02730